Glutathione metabolism in Streptococcus pneumoniae BS455
Subsystem of AGORA2 Streptococcus pneumoniae BS455, a genome-scale metabolic model of Streptococcus pneumoniae BS455, version 2.01. It holds 5 reactions and 3 genes.

- L-cysteinylglycine + H2O => L-cysteine + Glycine in the cytosol. Alanyl Aminopeptidase (Cys-Gly) (EC 3.4.11.1, 3.4.11.2, 3.4.11.23, 3.4.13.-, 3.4.13.18), encoded by CGSSPBS455_RS17760 or CGSSPBS455_RS18505. Rhea 28786; KEGG R00899; MetaNetX MNXR95828.
- ATP + L-cysteine + L-glutamate => ADP + gamma-L-Glutamyl-L-cysteine + H+ + phosphate in the cytosol. Gamma-Glutamylcysteine Synthetase (EC 6.3.2.2), no gene assigned. Rhea 13288; KEGG R00894; MetaNetX MNXR100074.
- ATP + gamma-L-Glutamyl-L-cysteine + Glycine => ADP + Reduced glutathione + H+ + phosphate in the cytosol. Glutathione Synthetase (EC 6.3.2.3), no gene assigned. Rhea 13560; KEGG R00497; MetaNetX MNXR100450.
- 2 Reduced glutathione + NADP+ <=> Oxidized glutathione + H+ + NADPH in the cytosol. glutathione disulfide reductase (EC 1.8.1.7), encoded by CGSSPBS455_RS21750. MetaNetX MNXR2826.
- L-cysteinylglycine + L-glutamate => Reduced glutathione + H2O in the cytosol. Gamma-glutamyltransferase (EC 2.3.2.2), no gene assigned. MetaNetX MNXR31648.

Genes: CGSSPBS455_RS17760, CGSSPBS455_RS18505, CGSSPBS455_RS21750